Pathway: Metabolic pathways - Bacillus thuringiensis YWC2-8 (part 3 of 4)
KEGG pathway bthy01100
Organism: Bacillus thuringiensis YWC2-8 (Prokaryotes > Bacteria > Bacilli > Bacillus)
The steps and any description are KEGG's general ones. This genome's genes are matched to them by orthology.
Only part of this genome's gene assignments is listed here.

## Further reactions
* Homogentisate <=> 4-Maleylacetoacetate. Homogentisate + Oxygen <=> 4-Maleylacetoacetate (R02519, EC 1.13.11.5). Catalysed by homogentisate 1,2-dioxygenase: AQ980_00500.
* Propanoyl-CoA <=> Propenoyl-CoA. Electron-transferring flavoprotein + Propanoyl-CoA <=> Reduced electron-transferring flavoprotein + Propenoyl-CoA (R04432, EC 1.3.8.1). Catalysed by butyryl-CoA dehydrogenase: AQ980_02615.
* Nitrate <=> Nitrite. Nitrite + Acceptor + H2O <=> Nitrate + Reduced acceptor (R00798, EC 1.7.99.-). Catalysed by nitrate reductase / nitrite oxidoreductase, alpha subunit: narZ (AQ980_19165); nitrate reductase / nitrite oxidoreductase, beta subunit: narH (AQ980_19160).
* Precursor Z <=> Molybdopterin. Precursor Z + 2 Thiocarboxy-[sulfur-carrier protein] <=> Molybdopterin + 2 Sulfur-carrier protein (R09395, EC 2.8.1.12). Catalysed by molybdopterin synthase catalytic subunit: AQ980_12135.
* L-Serine <=> Pyruvate. L-Serine <=> Pyruvate + Ammonia (R00220, EC 4.3.1.17, 4.3.1.19). Catalysed by L-serine dehydratase: AQ980_09155, AQ980_09160, AQ980_13715, AQ980_13720; threonine dehydratase: AQ980_17650, AQ980_20845.
* 3-Aminopropanal <=> beta-Alanine. 3-Aminopropanal + NAD+ + H2O <=> beta-Alanine + NADH + H+ (R00904, EC 1.2.1.3). Catalysed by aldehyde dehydrogenase (NAD+): AQ980_12190, AQ980_15425, AQ980_23390.
* UDP-N-acetyl-alpha-D-glucosamine <=> UDP-N-acetyl-2-amino-2-deoxy-D-glucuronate. UDP-N-acetyl-alpha-D-glucosamine + 2 NAD+ + H2O <=> UDP-N-acetyl-2-amino-2-deoxy-D-glucuronate + 2 NADH + 2 H+ (R00421, EC 1.1.1.136). Catalysed by UDP-N-acetyl-D-glucosamine dehydrogenase: AQ980_28190.
* IMP <=> N6-(1,2-Dicarboxyethyl)-AMP. GTP + IMP + L-Aspartate <=> GDP + Orthophosphate + N6-(1,2-Dicarboxyethyl)-AMP (R01135, EC 6.3.4.4). Catalysed by adenylosuccinate synthase: AQ980_01920.
* UMP <=> UDP. ATP + UMP <=> ADP + UDP (R00158, EC 2.7.4.22). Catalysed by uridylate kinase: pyrH (AQ980_10805), pyrH (AQ980_21080).
* 1D-myo-Inositol 3-phosphate <=> myo-Inositol. 1D-myo-Inositol 3-phosphate + H2O <=> myo-Inositol + Orthophosphate (R01187, EC 3.1.3.25). Catalysed by myo-inositol-1(or 4)-monophosphatase: AQ980_10130.
* Sulfate <=> Adenylyl sulfate. ATP + Sulfate <=> Diphosphate + Adenylyl sulfate (R00529, EC 2.7.7.4). Catalysed by sulfate adenylyltransferase: sat (AQ980_22695).
* Adenylyl sulfate <=> 3'-Phosphoadenylyl sulfate. ATP + Adenylyl sulfate <=> ADP + 3'-Phosphoadenylyl sulfate (R00509, EC 2.7.1.25). Catalysed by adenylylsulfate kinase: AQ980_22690.
* UDP-alpha-D-galactose <=> UDP-glucose. UDP-glucose <=> UDP-alpha-D-galactose (R00291, EC 5.1.3.2). Catalysed by UDP-glucose 4-epimerase: AQ980_02050, AQ980_03005, AQ980_28185, AQ980_29385.
* 2,5-Dioxopentanoate <=> 2-Oxoglutarate. 2,5-Dioxopentanoate + NADP+ + H2O <=> 2-Oxoglutarate + NADPH + H+ (R00264, EC 1.2.1.3). Catalysed by aldehyde dehydrogenase (NAD+): AQ980_12190, AQ980_15425, AQ980_23390.
* 4-Amino-5-hydroxymethyl-2-methylpyrimidine diphosphate + 4-Methyl-5-(2-phosphooxyethyl)thiazole <=> Thiamin monophosphate. 4-Amino-5-hydroxymethyl-2-methylpyrimidine diphosphate + 4-Methyl-5-(2-phosphooxyethyl)thiazole <=> Diphosphate + Thiamin monophosphate (R03223, EC 2.5.1.3). Catalysed by thiamine-phosphate pyrophosphorylase: thiE.
* Chorismate <=> Prephenate (R01715, EC 5.4.99.5). Catalysed by 3-deoxy-7-phosphoheptulonate synthase / chorismate mutase: AQ980_06440, AQ980_16005.
* Prephenate <=> Phenylpyruvate. Prephenate <=> Phenylpyruvate + H2O + CO2 (R01373, EC 4.2.1.51). Catalysed by prephenate dehydratase: AQ980_07650.
* Phenylpyruvate <=> L-Phenylalanine. L-Phenylalanine + 2-Oxoglutarate <=> Phenylpyruvate + L-Glutamate (R00694, EC 2.6.1.1, 2.6.1.9). Catalysed by aspartate aminotransferase: AQ980_22060; histidinol-phosphate aminotransferase: AQ980_15995, AQ980_22210.
* Prephenate <=> 3-(4-Hydroxyphenyl)pyruvate. Prephenate + NAD+ <=> 3-(4-Hydroxyphenyl)pyruvate + CO2 + NADH + H+ (R01728, EC 1.3.1.12). Catalysed by prephenate dehydrogenase: AQ980_15990.
* Succinate semialdehyde <=> Succinate. Succinate semialdehyde + NAD+ + H2O <=> Succinate + NADH + H+ (R00713, EC 1.2.1.16). Catalysed by succinate-semialdehyde dehydrogenase / glutarate-semialdehyde dehydrogenase: gabD.
* Succinate semialdehyde <=> Succinate. Succinate semialdehyde + NADP+ + H2O <=> Succinate + NADPH + H+ (R00714, EC 1.2.1.16, 1.2.1.79). Catalysed by succinate-semialdehyde dehydrogenase / glutarate-semialdehyde dehydrogenase: gabD.
* L-Ornithine <=> D-Ornithine (R00672, EC 5.1.1.10). Catalysed by amino-acid racemase: AQ980_06075, AQ980_18735.
* Dihydrolipoylprotein <=> Enzyme N6-(dihydrolipoyl)lysine. Dihydrolipoylprotein + Lipoyl-carrier protein E2 <=> Glycine cleavage system H + Enzyme N6-(dihydrolipoyl)lysine (R12432, EC 2.3.1.204). Catalysed by lipoyl-[GcvH]:protein N-lipoyltransferase: AQ980_02360.
* L-Arogenate <=> L-Phenylalanine. L-Arogenate <=> L-Phenylalanine + H2O + CO2 (R00691, EC 4.2.1.51). Catalysed by prephenate dehydratase: AQ980_07650.
* L-Glutamate 5-semialdehyde <=> L-Glutamate. L-Glutamate 5-semialdehyde + NADP+ + H2O <=> L-Glutamate + NADPH + H+ (R13148, EC 1.2.1.88). Catalysed by 1-pyrroline-5-carboxylate dehydrogenase: AQ980_29245.
* Nitrate <=> Nitrite. Nitrate + Hydroquinone <=> Nitrite + Quinone + H2O (R09497, EC 1.7.5.1). Catalysed by nitrate reductase / nitrite oxidoreductase, alpha subunit: narZ; nitrate reductase / nitrite oxidoreductase, beta subunit: narH.
* UDP-2-acetamido-4-dehydro-2,6-dideoxyglucose <=> UDP-2-acetamido-2,6-dideoxy-alpha-D-glucose. UDP-2-acetamido-4-dehydro-2,6-dideoxyglucose + NADPH + H+ <=> UDP-2-acetamido-2,6-dideoxy-alpha-D-glucose + NADP+ (R12556, EC 1.1.1.-). Catalysed by UDP-4-keto-6-deoxy-GlcNAc-4-reductase: AQ980_11175.
* UDP-N-acetyl-alpha-D-glucosamine <=> UDP-N-acetyl-D-mannosamine (R00420, EC 5.1.3.14). Catalysed by UDP-N-acetylglucosamine 2-epimerase (non-hydrolysing): AQ980_03320.
* Ubiquinone + NADH + H+ => Ubiquinol + NAD+. Ubiquinone + NADH + H+ + 4 H+ <=> Ubiquinol + NAD+ + 4 H+ (R11945, EC 7.1.1.2). Catalysed by NADH-quinone oxidoreductase subunit A: AQ980_02825; NADH-quinone oxidoreductase subunit H: AQ980_02845; NADH-quinone oxidoreductase subunit K: AQ980_02860.
* D-Ribose 5-phosphate + D-Glyceraldehyde 3-phosphate + L-Glutamine <=> Pyridoxal phosphate. D-Ribose 5-phosphate + D-Glyceraldehyde 3-phosphate + L-Glutamine <=> Pyridoxal phosphate + L-Glutamate + 3 H2O + Orthophosphate (R10089, EC 4.3.3.6). Catalysed by pyridoxal 5'-phosphate synthase pdxT subunit: AQ980_01735.
* 2-Oxoadipate <=> Glutaryl-CoA. 2-Oxoadipate + CoA + NAD+ <=> Glutaryl-CoA + CO2 + NADH + H+ (R01933, EC 1.2.1.-). Catalysed by dihydrolipoyl dehydrogenase: AQ980_09020, AQ980_10075, acoL; 2-oxoglutarate dehydrogenase E2 component (dihydrolipoamide succinyltransferase): AQ980_23525.
* 3-Oxostearoyl-[acp] <=> (3R)-3-Hydroxyoctadecanoyl-[acyl-carrier protein]. 3-Oxostearoyl-[acp] + NADPH + H+ <=> (3R)-3-Hydroxyoctadecanoyl-[acyl-carrier protein] + NADP+ (R07763, EC 1.1.1.100). Catalysed by 3-oxoacyl-[acyl-carrier protein] reductase: AQ980_10665.
* Octanoic acid <=> [Lipoyl-carrier protein E2]-N6-octanoyl-L-lysine. ATP + Octanoic acid + Lipoyl-carrier protein E2 <=> [Lipoyl-carrier protein E2]-N6-octanoyl-L-lysine + AMP + Diphosphate (R12429, EC 6.3.1.20). Catalysed by lipoate---protein ligase: AQ980_24700.
* Retinol <=> Retinal. Retinol + NAD+ <=> Retinal + NADH + H+ (R02124, EC 1.1.1.1). Catalysed by alcohol dehydrogenase: AQ980_12595; S-(hydroxymethyl)glutathione dehydrogenase / alcohol dehydrogenase: AQ980_16820; alcohol dehydrogenase, propanol-preferring: adhP (AQ980_18520).
* CoA <=> Acyl-carrier protein. CoA + Apo-[acyl-carrier protein] <=> Adenosine 3',5'-bisphosphate + Acyl-carrier protein (R01625, EC 2.7.8.-). Catalysed by 4'-phosphopantetheinyl transferase: AQ980_17455.
* Butanoyl-CoA <=> Acetoacetyl-CoA. Butanoyl-CoA + Acetoacetate <=> Butanoic acid + Acetoacetyl-CoA (R01365, EC 2.8.3.9). Catalysed by acetate CoA/acetoacetate CoA-transferase alpha subunit: AQ980_18390; acetate CoA/acetoacetate CoA-transferase beta subunit: AQ980_18385.
* Acetoacetyl-CoA <=> Acetoacetate. Acetoacetyl-CoA + Acetate <=> Acetoacetate + Acetyl-CoA (R01359, EC 2.8.3.8). Catalysed by acetate CoA/acetoacetate CoA-transferase alpha subunit: AQ980_18390; acetate CoA/acetoacetate CoA-transferase beta subunit: AQ980_18385.
* Propanoyl-CoA <=> Propanoyl phosphate. Propanoyl-CoA + Orthophosphate <=> Propanoyl phosphate + CoA (R00921, EC 2.3.1.8). Catalysed by phosphate acetyltransferase: eutD.
* Fumarate <=> L-Aspartate. L-Aspartate <=> Fumarate + Ammonia (R00490, EC 4.3.1.1). Catalysed by aspartate ammonia-lyase: aspA (AQ980_21065), aspA (AQ980_27550).
* L-Glutamate <=> L-Glutamine. L-Glutamine + H2O <=> L-Glutamate + Ammonia (R00256, EC 3.5.1.2). Catalysed by glutaminase: AQ980_28220.
* 2-Oxoglutaramate <=> 2-Oxoglutarate. 2-Oxoglutaramate + H2O <=> 2-Oxoglutarate + Ammonia (R00269, EC 3.5.1.3). Catalysed by omega-amidase: AQ980_09680.
* L-Glutamate <=> D-Glutamate (R00260, EC 5.1.1.3). Catalysed by glutamate racemase: AQ980_07405.
* L-Glutamate <=> (S)-1-Pyrroline-5-carboxylate. (S)-1-Pyrroline-5-carboxylate + NAD+ + 2 H2O <=> L-Glutamate + NADH + H+ (R00707, EC 1.2.1.88). Catalysed by 1-pyrroline-5-carboxylate dehydrogenase: AQ980_29245.
* 2-Oxoglutarate <=> L-Glutamate. L-Glutamate + NAD+ + H2O <=> 2-Oxoglutarate + Ammonia + NADH + H+ (R00243, EC 1.4.1.2). Catalysed by glutamate dehydrogenase: AQ980_22355.
* Glyoxylate <=> Glycolate. Glycolate + NADP+ <=> Glyoxylate + NADPH + H+ (R00465, EC 1.1.1.79). Catalysed by glyoxylate/hydroxypyruvate/2-ketogluconate reductase: AQ980_05275.
* (4R)-4-Hydroxy-2-oxoglutarate <=> L-erythro-4-Hydroxyglutamate. L-erythro-4-Hydroxyglutamate + 2-Oxoglutarate <=> (4R)-4-Hydroxy-2-oxoglutarate + L-Glutamate (R05052, EC 2.6.1.1). Catalysed by aspartate aminotransferase: AQ980_22060.
* L-erythro-4-Hydroxyglutamate <=> L-1-Pyrroline-3-hydroxy-5-carboxylate. L-1-Pyrroline-3-hydroxy-5-carboxylate + NAD+ + 2 H2O <=> L-erythro-4-Hydroxyglutamate + NADH + H+ (R04444, EC 1.2.1.88). Catalysed by 1-pyrroline-5-carboxylate dehydrogenase: AQ980_29245.
* L-erythro-4-Hydroxyglutamate <=> L-1-Pyrroline-3-hydroxy-5-carboxylate. L-1-Pyrroline-3-hydroxy-5-carboxylate + NADP+ + 2 H2O <=> L-erythro-4-Hydroxyglutamate + NADPH + H+ (R04445, EC 1.2.1.88). Catalysed by 1-pyrroline-5-carboxylate dehydrogenase: AQ980_29245.
* L-erythro-4-Hydroxyglutamate <=> L-4-Hydroxyglutamate semialdehyde. L-erythro-4-Hydroxyglutamate + NADH + H+ <=> L-4-Hydroxyglutamate semialdehyde + NAD+ + H2O (R05051, EC 1.2.1.88). Catalysed by 1-pyrroline-5-carboxylate dehydrogenase: AQ980_29245.
* (4R)-4-Hydroxy-2-oxoglutarate <=> L-erythro-4-Hydroxyglutamate. D-Aspartate + (4R)-4-Hydroxy-2-oxoglutarate <=> Oxaloacetate + L-erythro-4-Hydroxyglutamate (R05053, EC 2.6.1.21). Catalysed by D-alanine transaminase: AQ980_03160, AQ980_18575.
* Glyoxylate <=> Glycolate. Glycolate + Acceptor <=> Glyoxylate + Reduced acceptor (R00476, EC 1.1.99.14). Catalysed by glycolate dehydrogenase iron-sulfur subunit: AQ980_23335.
* Glycine <=> L-2-Amino-3-oxobutanoic acid. Acetyl-CoA + Glycine <=> CoA + L-2-Amino-3-oxobutanoic acid (R00371, EC 2.3.1.29). Catalysed by glycine C-acetyltransferase: AQ980_27490.
* Acetate <=> Acetyl adenylate. ATP + Acetate <=> Diphosphate + Acetyl adenylate (R00316, EC 6.2.1.1). Catalysed by acetyl-CoA synthetase: AQ980_06550, AQ980_06650, AQ980_13905.
* Acetyl adenylate <=> Acetyl-CoA. Acetyl adenylate + CoA <=> AMP + Acetyl-CoA (R00236, EC 6.2.1.1). Catalysed by acetyl-CoA synthetase: AQ980_06550, AQ980_06650, AQ980_13905.
* Acetaldehyde <=> Acetate. Acetaldehyde + NAD+ + H2O <=> Acetate + NADH + H+ (R00710, EC 1.2.1.3). Catalysed by aldehyde dehydrogenase (NAD+): AQ980_12190, AQ980_15425, AQ980_23390.
* Acetaldehyde <=> Phosphonoacetaldehyde. Phosphonoacetaldehyde + H2O <=> Acetaldehyde + Orthophosphate (R00747, EC 3.11.1.1). Catalysed by phosphonoacetaldehyde hydrolase: AQ980_23190.
* Pyruvate <=> (R)-Lactate. (R)-Lactate + 2 Ferricytochrome c <=> Pyruvate + 2 Ferrocytochrome c + 2 H+ (R00197, EC 1.1.2.4). Catalysed by D-lactate dehydrogenase (cytochrome): AQ980_12565.
* Pyruvate <=> Acetyl phosphate. Pyruvate + Orthophosphate + Oxygen <=> Acetyl phosphate + Hydrogen peroxide + CO2 (R00207, EC 1.2.3.3). Catalysed by pyruvate oxidase: AQ980_18000.
* Pyruvate <=> Acetyl-CoA. Acetyl-CoA + Formate <=> CoA + Pyruvate (R00212, EC 2.3.1.54). Catalysed by formate C-acetyltransferase: AQ980_28170.
* Pyruvate <=> (S)-Lactate. (S)-Lactate + NAD+ <=> Pyruvate + NADH + H+ (R00703, EC 1.1.1.27). Catalysed by L-lactate dehydrogenase: ldh (AQ980_04485), AQ980_05450, AQ980_20565.
* Pyruvate <=> L-Cysteine. L-Cysteine + H2O <=> Hydrogen sulfide + Pyruvate + Ammonia (R00782, EC 4.4.1.1, 4.4.1.13). Catalysed by cysteine-S-conjugate beta-lyase: AQ980_05260; cystathionine gamma-lyase / homocysteine desulfhydrase: AQ980_07960.
* L-Cystine <=> Thiocysteine. L-Cystine + H2O <=> Pyruvate + Ammonia + Thiocysteine (R02408, EC 4.4.1.1, 4.4.1.13). Catalysed by cysteine-S-conjugate beta-lyase: AQ980_05260; cystathionine gamma-lyase / homocysteine desulfhydrase: AQ980_07960.
* L-Cysteate <=> 3-Sulfopyruvate. L-Cysteate + 2-Oxoglutarate <=> 3-Sulfopyruvate + L-Glutamate (R02433, EC 2.6.1.1). Catalysed by aspartate aminotransferase: AQ980_22060.
* Pyruvate <=> D-Alanine. D-Alanine + 2-Oxoglutarate <=> Pyruvate + D-Glutamate (R01148, EC 2.6.1.21). Catalysed by D-alanine transaminase: AQ980_03160, AQ980_18575.
* Pyruvate <=> D-Alanine. D-Amino acid + Pyruvate <=> 2-Oxo acid + D-Alanine (R01344, EC 2.6.1.21). Catalysed by D-alanine transaminase: AQ980_03160, AQ980_18575.
* L-Cysteine <=> D-Cysteine (R00903, EC 5.1.1.10). Catalysed by amino-acid racemase: AQ980_06075, AQ980_18735.
* 3-Sulfinylpyruvate <=> 3-Sulfino-L-alanine. 3-Sulfino-L-alanine + 2-Oxoglutarate <=> 3-Sulfinylpyruvate + L-Glutamate (R02619, EC 2.6.1.1). Catalysed by aspartate aminotransferase: AQ980_22060.
* Mercaptopyruvate <=> L-Cysteine. L-Cysteine + 2-Oxoglutarate <=> Mercaptopyruvate + Glutamate (R00896, EC 2.6.1.1). Catalysed by aspartate aminotransferase: AQ980_22060.
* Phosphoenolpyruvate <=> Pyruvate. Nucleoside triphosphate + Pyruvate <=> NDP + Phosphoenolpyruvate (R02320, EC 2.7.1.40). Catalysed by pyruvate kinase: AQ980_06885, AQ980_13375.
* 2-Oxoglutarate <=> Succinyl-CoA. 2-Oxoglutarate + CoA + NAD+ <=> Succinyl-CoA + CO2 + NADH + H+ (R08549, EC 1.2.1.105). Catalysed by 2-oxoglutarate dehydrogenase E1 component: AQ980_23520; dihydrolipoyl dehydrogenase: AQ980_09020, AQ980_10075, acoL; 2-oxoglutarate dehydrogenase E2 component (dihydrolipoamide succinyltransferase): AQ980_23525.
* D-Glutamate <=> D-Glutamine. D-Glutamine + H2O <=> D-Glutamate + Ammonia (R01579, EC 3.5.1.2). Catalysed by glutaminase: AQ980_28220.
* L-Glutamine <=> D-Glutamine (R00579, EC 5.1.1.10). Catalysed by amino-acid racemase: AQ980_06075, AQ980_18735.
* 2-Methylpropanoyl-CoA <=> 2-Methylprop-2-enoyl-CoA. 2-Methylpropanoyl-CoA + Acceptor <=> 2-Methylprop-2-enoyl-CoA + Reduced acceptor (R02661, EC 1.3.8.1). Catalysed by butyryl-CoA dehydrogenase: AQ980_02615.
* (S)-Methylmalonate semialdehyde <=> Methylmalonate. (S)-Methylmalonate semialdehyde + NAD+ + H2O <=> Methylmalonate + NADH + H+ (R03869, EC 1.2.1.3). Catalysed by aldehyde dehydrogenase (NAD+): AQ980_12190, AQ980_15425, AQ980_23390.
* D-Phenylalanine <=> Phenylpyruvate. D-Phenylalanine + 2-Oxoglutarate <=> Phenylpyruvate + D-Glutamate (R01582, EC 2.6.1.21). Catalysed by D-alanine transaminase: AQ980_03160, AQ980_18575.
* 2-Phenylacetamide <=> Phenylacetic acid. 2-Phenylacetamide + H2O <=> Phenylacetic acid + Ammonia (R02540, EC 3.5.1.4). Catalysed by amidase: AQ980_14195, AQ980_19815.
* L-Phenylalanine <=> L-Tyrosine. Tetrahydrobiopterin + L-Phenylalanine + Oxygen <=> Dihydrobiopterin + L-Tyrosine + H2O (R01795, EC 1.14.16.1). Catalysed by phenylalanine-4-hydroxylase: AQ980_08030.
* Itaconate <=> Itaconyl-CoA. ATP + Itaconate + CoA <=> ADP + Orthophosphate + Itaconyl-CoA (R02404, EC 6.2.1.5). Catalysed by succinyl-CoA synthetase beta subunit: sucC.
* GDP <=> GTP. GTP + Pyruvate <=> GDP + Phosphoenolpyruvate (R00430, EC 2.7.1.40). Catalysed by pyruvate kinase: AQ980_06885, AQ980_13375.
* Guanosine <=> Guanine. Guanosine + H2O <=> Guanine + D-Ribose (R01677, EC 3.2.2.1). Catalysed by purine nucleosidase: AQ980_03960, AQ980_12205, AQ980_15705.
* Xanthosine <=> Xanthine. Xanthosine + H2O <=> Xanthine + D-Ribose (R02143, EC 3.2.2.1). Catalysed by purine nucleosidase: AQ980_03960, AQ980_12205, AQ980_15705.
* Xanthosine 5'-phosphate <=> Xanthosine. Xanthosine 5'-phosphate + H2O <=> Xanthosine + Orthophosphate (R02719, EC 3.1.3.5). Catalysed by 5'-nucleotidase: AQ980_11445.
* Xanthosine <=> Xanthine. Xanthosine + Orthophosphate <=> Xanthine + alpha-D-Ribose 1-phosphate (R02297, EC 2.4.2.1). Catalysed by purine-nucleoside phosphorylase: AQ980_22490.
* Deoxyguanosine <=> dGMP. ATP + Deoxyguanosine <=> ADP + dGMP (R01967, EC 2.7.1.113). Catalysed by deoxyguanosine kinase: AQ980_01710.
* Deoxyguanosine <=> dGMP. dGMP + H2O <=> Deoxyguanosine + Orthophosphate (R01968, EC 3.1.3.5). Catalysed by 5'-nucleotidase: AQ980_11445.
* Deoxyguanosine <=> Guanine. Deoxyguanosine + Orthophosphate <=> Guanine + 2-Deoxy-D-ribose 1-phosphate (R01969, EC 2.4.2.1). Catalysed by purine-nucleoside phosphorylase: AQ980_22490.
* Tetrahydrofolate <=> 10-Formyltetrahydrofolate. L-Methionyl-tRNA + 10-Formyltetrahydrofolate <=> Tetrahydrofolate + N-Formylmethionyl-tRNA (R03940, EC 2.1.2.9). Catalysed by methionyl-tRNA formyltransferase: AQ980_10585.
* Adenosine <=> Adenine. Adenosine + H2O <=> Adenine + D-Ribose (R01245, EC 3.2.2.1). Catalysed by purine nucleosidase: AQ980_03960, AQ980_12205, AQ980_15705.
* Adenosine <=> Adenine. Adenosine + Orthophosphate <=> Adenine + alpha-D-Ribose 1-phosphate (R01561, EC 2.4.2.1). Catalysed by purine-nucleoside phosphorylase: AQ980_22490.
* dATP <=> dADP. dATP + Pyruvate <=> dADP + Phosphoenolpyruvate (R01138, EC 2.7.1.40). Catalysed by pyruvate kinase: AQ980_06885, AQ980_13375.
* dAMP <=> Deoxyadenosine. dAMP + H2O <=> Deoxyadenosine + Orthophosphate (R02088, EC 3.1.3.5). Catalysed by 5'-nucleotidase: AQ980_11445.
* Deoxyadenosine <=> Adenine. Deoxyadenosine + Orthophosphate <=> Adenine + 2-Deoxy-D-ribose 1-phosphate (R02557, EC 2.4.2.1). Catalysed by purine-nucleoside phosphorylase: AQ980_22490.
* Inosine <=> Hypoxanthine. Inosine + H2O <=> Hypoxanthine + D-Ribose (R01770, EC 3.2.2.1). Catalysed by purine nucleosidase: AQ980_03960, AQ980_12205, AQ980_15705.
* Hypoxanthine <=> Deoxyinosine. Deoxyinosine + Orthophosphate <=> Hypoxanthine + 2-Deoxy-D-ribose 1-phosphate (R02748, EC 2.4.2.1). Catalysed by purine-nucleoside phosphorylase: AQ980_22490.
* 3-Methyl-2-oxobutanoic acid <=> L-Valine. L-Valine + H2O + NAD+ <=> 3-Methyl-2-oxobutanoic acid + Ammonia + NADH + H+ (R01434, EC 1.4.1.9). Catalysed by leucine dehydrogenase: AQ980_09010.
* 3-Methyl-2-oxobutanoic acid <=> [Dihydrolipoyllysine-residue (2-methylpropanoyl)transferase] S-(2-methylpropanoyl)dihydrolipoyllysine. 3-Methyl-2-oxobutanoic acid + Enzyme N6-(lipoyl)lysine <=> [Dihydrolipoyllysine-residue (2-methylpropanoyl)transferase] S-(2-methylpropanoyl)dihydrolipoyllysine + CO2 (R01701, EC 1.2.4.4). Catalysed by 2-oxoisovalerate dehydrogenase E1 component subunit alpha: AQ980_09025; 2-oxoisovalerate dehydrogenase E1 component subunit beta: AQ980_09030.
* 2-Oxobutanoate <=> Propanoyl-CoA. 2-Oxobutanoate + CoA <=> Propanoyl-CoA + Formate (R06987, EC 2.3.1.54). Catalysed by formate C-acetyltransferase: AQ980_28170.
* 2-Oxobutanoate <=> 2-(alpha-Hydroxypropyl)thiamine diphosphate. 2-Oxobutanoate + Thiamin diphosphate <=> 2-(alpha-Hydroxypropyl)thiamine diphosphate + CO2 (R10996, EC 1.2.4.4). Catalysed by 2-oxoisovalerate dehydrogenase E1 component subunit alpha: AQ980_09025; 2-oxoisovalerate dehydrogenase E1 component subunit beta: AQ980_09030.
* 2-(alpha-Hydroxypropyl)thiamine diphosphate <=> Enzyme N6-(S-propyldihydrolipoyl)lysine. 2-(alpha-Hydroxypropyl)thiamine diphosphate + Enzyme N6-(lipoyl)lysine <=> Enzyme N6-(S-propyldihydrolipoyl)lysine + Thiamin diphosphate (R10997, EC 1.2.4.4). Catalysed by 2-oxoisovalerate dehydrogenase E1 component subunit alpha: AQ980_09025; 2-oxoisovalerate dehydrogenase E1 component subunit beta: AQ980_09030.
* (S)-3-Methyl-2-oxopentanoic acid <=> L-Isoleucine. L-Isoleucine + NAD+ + H2O <=> (S)-3-Methyl-2-oxopentanoic acid + Ammonia + NADH + H+ (R02196, EC 1.4.1.9). Catalysed by leucine dehydrogenase: AQ980_09010.
* (S)-3-Methyl-2-oxopentanoic acid <=> [Dihydrolipoyllysine-residue (2-methylpropanoyl)transferase] S-(2-methylbutanoyl)dihydrolipoyllysine. (S)-3-Methyl-2-oxopentanoic acid + Enzyme N6-(lipoyl)lysine <=> [Dihydrolipoyllysine-residue (2-methylpropanoyl)transferase] S-(2-methylbutanoyl)dihydrolipoyllysine + CO2 (R04225, EC 1.2.4.4). Catalysed by 2-oxoisovalerate dehydrogenase E1 component subunit alpha: AQ980_09025; 2-oxoisovalerate dehydrogenase E1 component subunit beta: AQ980_09030.
* D-Fructose 1-phosphate <=> Glycerone phosphate. D-Fructose 1-phosphate <=> Glycerone phosphate + D-Glyceraldehyde (R02568, EC 4.1.2.13). Catalysed by fructose-bisphosphate aldolase, class II: AQ980_02645.
* D-Fructose 1-phosphate <=> D-Fructose 1,6-bisphosphate. ATP + D-Fructose 1-phosphate <=> ADP + D-Fructose 1,6-bisphosphate (R13203, EC 2.7.1.56). Catalysed by 1-phosphofructokinase: AQ980_11330.
* beta-D-Glucose <=> beta-D-Glucose 6-phosphate. ATP + beta-D-Glucose <=> ADP + beta-D-Glucose 6-phosphate (R01600, EC 2.7.1.2). Catalysed by glucokinase: AQ980_08500.
* alpha-D-Glucose <=> Dextrin. Dextrin + H2O <=> D-Glucose + Dextrin (R01791, EC 3.2.1.10). Catalysed by oligo-1,6-glucosidase: AQ980_09840.
* CMP <=> Cytidine. CMP + H2O <=> Cytidine + Orthophosphate (R00511, EC 3.1.3.5). Catalysed by 5'-nucleotidase: AQ980_11445.
* Cytidine <=> Cytosine. Cytidine + Orthophosphate <=> Cytosine + alpha-D-Ribose 1-phosphate (R02296, EC 2.4.2.2). Catalysed by pyrimidine-nucleoside phosphorylase: deoA.
* CMP <=> Cytidine. ATP + Cytidine <=> ADP + CMP (R00513, EC 2.7.1.48). Catalysed by uridine kinase: AQ980_13945.
* CMP <=> Cytidine. UTP + Cytidine <=> UDP + CMP (R00516). Catalysed by uridine kinase: AQ980_13945.
* CMP <=> Cytidine. GTP + Cytidine <=> GDP + CMP (R00517, EC 2.7.1.48). Catalysed by uridine kinase: AQ980_13945.
* CMP <=> Cytidine. dATP + Cytidine <=> dADP + CMP (R01548). Catalysed by uridine kinase: AQ980_13945.
* CMP <=> Cytidine. dGTP + Cytidine <=> dGDP + CMP (R02091). Catalysed by uridine kinase: AQ980_13945.
* CMP <=> Cytidine. dCTP + Cytidine <=> dCDP + CMP (R02371). Catalysed by uridine kinase: AQ980_13945.
* CMP <=> Cytidine. dUTP + Cytidine <=> dUDP + CMP (R02372). Catalysed by uridine kinase: AQ980_13945.
* dUMP <=> dCMP. dCMP + H2O <=> dUMP + Ammonia (R01663, EC 3.5.4.12). Catalysed by dCMP deaminase: AQ980_08190.
* D-Lysine <=> 6-Amino-2-oxohexanoate. D-Lysine + 2-Oxo acid <=> 6-Amino-2-oxohexanoate + D-Amino acid (R02851, EC 2.6.1.21). Catalysed by D-alanine transaminase: AQ980_03160, AQ980_18575.
* L-Serine <=> D-Serine (R00589, EC 5.1.1.10). Catalysed by amino-acid racemase: AQ980_06075, AQ980_18735.
* D-Serine <=> Pyruvate. D-Serine <=> Pyruvate + Ammonia (R00221, EC 4.3.1.18). Catalysed by D-serine dehydratase: AQ980_21145.
* L-Serine <=> Dehydroalanine. L-Serine <=> Dehydroalanine + H2O (R00590, EC 4.3.1.17). Catalysed by L-serine dehydratase: AQ980_09155, AQ980_09160, AQ980_13715, AQ980_13720.
* L-Serine <=> 5,10-Methylenetetrahydromethanopterin. L-Serine + 5,6,7,8-Tetrahydromethanopterin <=> 5,10-Methylenetetrahydromethanopterin + Glycine + H2O (R09099, EC 2.1.2.1). Catalysed by glycine hydroxymethyltransferase: AQ980_02745.
* L-Proline <=> Hydroxyproline. L-Proline + 2-Oxoglutarate + Oxygen <=> Hydroxyproline + Succinate + CO2 (R01252, EC 1.14.11.2). Catalysed by prolyl 4-hydroxylase: AQ980_08640.
* Hydroxyproline <=> L-1-Pyrroline-3-hydroxy-5-carboxylate. Hydroxyproline + NAD+ <=> L-1-Pyrroline-3-hydroxy-5-carboxylate + NADH + H+ (R03291, EC 1.5.1.2). Catalysed by pyrroline-5-carboxylate reductase: AQ980_00730, AQ980_09165, AQ980_16170.
* Hydroxyproline <=> L-1-Pyrroline-3-hydroxy-5-carboxylate. Hydroxyproline + NADP+ <=> L-1-Pyrroline-3-hydroxy-5-carboxylate + NADPH + H+ (R03293, EC 1.5.1.2). Catalysed by pyrroline-5-carboxylate reductase: AQ980_00730, AQ980_09165, AQ980_16170.
* L-Proline <=> D-Proline (R01255, EC 5.1.1.4). Catalysed by proline racemase: AQ980_15440, AQ980_25790.
* alpha-D-Ribose 1-phosphate <=> D-Ribose 5-phosphate (R01057, EC 5.4.2.2). Catalysed by phosphoglucomutase: AQ980_05185.
* UMP <=> Uridine. UMP + H2O <=> Uridine + Orthophosphate (R00963, EC 3.1.3.5). Catalysed by 5'-nucleotidase: AQ980_11445.
* UMP <=> Uracil. UMP + Diphosphate <=> Uracil + 5-Phospho-alpha-D-ribose 1-diphosphate (R00966, EC 2.4.2.9). Catalysed by uracil phosphoribosyltransferase: upp (AQ980_02750).
* UMP <=> Uridine. UTP + Uridine <=> UDP + UMP (R00967). Catalysed by uridine kinase: AQ980_13945.
* UMP <=> Uridine. GTP + Uridine <=> GDP + UMP (R00968, EC 2.7.1.48). Catalysed by uridine kinase: AQ980_13945.
* UMP <=> Uridine. ITP + Uridine <=> IDP + UMP (R00970). Catalysed by uridine kinase: AQ980_13945.
* UMP <=> Uridine. dGTP + Uridine <=> dGDP + UMP (R01880). Catalysed by uridine kinase: AQ980_13945.
* UMP <=> Uridine. dTTP + Uridine <=> dTDP + UMP (R02097). Catalysed by uridine kinase: AQ980_13945.
* UMP <=> Uridine. dCTP + Uridine <=> dCDP + UMP (R02327). Catalysed by uridine kinase: AQ980_13945.
* UMP <=> Uridine. dUTP + Uridine <=> dUDP + UMP (R02332). Catalysed by uridine kinase: AQ980_13945.
* Inositol 1-phosphate <=> myo-Inositol. Inositol 1-phosphate + H2O <=> myo-Inositol + Orthophosphate (R01185, EC 3.1.3.25). Catalysed by myo-inositol-1(or 4)-monophosphatase: AQ980_10130.
* 2-Polyprenyl-6-methoxy-1,4-benzoquinone <=> 2-Polyprenyl-3-methyl-6-methoxy-1,4-benzoquinone. 2-Polyprenyl-6-methoxy-1,4-benzoquinone + S-Adenosyl-L-methionine <=> 2-Polyprenyl-3-methyl-6-methoxy-1,4-benzoquinone + S-Adenosyl-L-homocysteine (R08774). Catalysed by demethylmenaquinone methyltransferase / 2-methoxy-6-polyprenyl-1,4-benzoquinol methylase: AQ980_22240.
* Links Ubiquinol and Ubiquinone. 2 Ubiquinol + Oxygen + 4 H+ <=> 2 Ubiquinone + 2 H2O + 4 H+ (R11325, EC 7.1.1.7). Catalysed by cytochrome bd ubiquinol oxidase subunit II: AQ980_03205, AQ980_10025.
* L-Homocysteine <=> Hydrogen sulfide. L-Homocysteine + H2O <=> Hydrogen sulfide + Ammonia + 2-Oxobutanoate (R01283, EC 4.4.1.2). Catalysed by cystathionine gamma-lyase / homocysteine desulfhydrase: AQ980_07960.
* UDP-N-acetylmuramoyl-L-alanyl-gamma-D-glutamyl-meso-2,6-diaminopimelate <=> UDP-N-acetylmuramoyl-L-alanyl-D-glutamyl-6-carboxy-L-lysyl-D-alanyl-D-alanine. ATP + UDP-N-acetylmuramoyl-L-alanyl-gamma-D-glutamyl-meso-2,6-diaminopimelate + D-Alanyl-D-alanine <=> ADP + Orthophosphate + UDP-N-acetylmuramoyl-L-alanyl-D-glutamyl-6-carboxy-L-lysyl-D-alanyl-D-alanine (R04617, EC 6.3.2.10). Catalysed by UDP-N-acetylmuramoyl-tripeptide--D-alanyl-D-alanine ligase: AQ980_00480.
* Undecaprenyl-diphospho-N-acetylmuramoyl-L-alanyl-D-glutamyl-meso-2,6-diaminopimeloyl-D-alanyl-D-alanine <=> Undecaprenyl-diphospho-N-acetylmuramoyl-(N-acetylglucosamine)-L-alanyl-D-glutamyl-meso-2,6-diaminopimeloyl-D-alanyl-D-alanine. Undecaprenyl-diphospho-N-acetylmuramoyl-L-alanyl-D-glutamyl-meso-2,6-diaminopimeloyl-D-alanyl-D-alanine + UDP-N-acetyl-alpha-D-glucosamine <=> Undecaprenyl-diphospho-N-acetylmuramoyl-(N-acetylglucosamine)-L-alanyl-D-glutamyl-meso-2,6-diaminopimeloyl-D-alanyl-D-alanine + UDP (R05032, EC 2.4.1.227). Catalysed by UDP-N-acetylglucosamine--N-acetylmuramyl-(pentapeptide) pyrophosphoryl-undecaprenol N-acetylglucosamine transferase: AQ980_08555, AQ980_10370.
* Sucrose <=> D-Glucose + D-Fructose. Sucrose + H2O <=> D-Fructose + D-Glucose (R00801, EC 3.2.1.10). Catalysed by oligo-1,6-glucosidase: AQ980_09840.
* D-Glucuronolactone <=> D-Glucarate. D-Glucuronolactone + NAD+ + 2 H2O <=> D-Glucarate + NADH + H+ (R02957, EC 1.2.1.3). Catalysed by aldehyde dehydrogenase (NAD+): AQ980_12190, AQ980_15425, AQ980_23390.
* Indole-3-acetaldehyde <=> Indole-3-acetate. Indole-3-acetaldehyde + NAD+ + H2O <=> Indole-3-acetate + NADH + H+ (R02678, EC 1.2.1.3). Catalysed by aldehyde dehydrogenase (NAD+): AQ980_12190, AQ980_15425, AQ980_23390.
* (Indol-3-yl)acetamide <=> Indole-3-acetate. (Indol-3-yl)acetamide + H2O <=> Indole-3-acetate + Ammonia (R03096, EC 3.5.1.4). Catalysed by amidase: AQ980_14195, AQ980_19815.
* L-Formylkynurenine <=> Formylanthranilate. L-Formylkynurenine + H2O <=> Formylanthranilate + L-Alanine (R03936, EC 3.7.1.3). Catalysed by kynureninase: AQ980_14995.
* Formylanthranilate <=> Anthranilate. Formylanthranilate + H2O <=> Formate + Anthranilate (R00988, EC 3.5.1.9). Catalysed by arylformamidase: AQ980_14990.
* Anthranilate <=> L-Kynurenine. L-Kynurenine + H2O <=> Anthranilate + L-Alanine (R00987, EC 3.7.1.3). Catalysed by kynureninase: AQ980_14995.
